Enterococcus faecalis ATCC 29212 (maitevs/proyecto_redes): beta-Alanine metabolism
Organism: Enterococcus faecalis ATCC 29212
4 reactions and 8 genes.
The model file names no subsystems; reactions are grouped by the subsystem or pathway that their identifiers have in BiGG, VMH, KEGG or MetaCyc, so a group may be only a fragment of its pathway.

- Beta-Aminopropion aldehyde + H2O + NAD+ -> Beta-alanine + 2 H+ + NADH in the cytosol. Beta-Aminopropion Aldehyde:NAD+ Oxidoreductase, encoded by WP_002361555.1 or WP_002357511.1.
- Beta-Alanopine + H2O + NAD+ <-> Beta-alanine + H+ + NADH + Pyruvate in the cytosol. N-(D-1-carboxyethyl)-beta-alanine:NAD+ oxidoreductase(beta-alanine-forming), encoded by BQ6123_RS02295 or WP_002360302.1.
- H2O + N-Acetyl-beta-alanine <-> Acetate + Beta-alanine in the cytosol. N-Acetyl-beta-alanine amidohydrolase, encoded by BQ6123_RS12970 or BQ6123_RS01355 or WP_002409180.1 or WP_002357814.1.
- 4-Aminobutanal + H2O + NADP+ <-> 4-Aminobutanoate + 2 H+ + NADPH in the cytosol. 4-Aminobutyraldehyde:nad[c]+ oxidoreductase, encoded by WP_002361555.1 or WP_002357511.1.